Biosynthesis of secondary metabolites - Wenzhouxiangella sp. AB-CW3 (part 1 of 2)
KEGG pathway wez01110
Organism: Wenzhouxiangella sp. AB-CW3 (Prokaryotes > Bacteria > other Gammaproteobacteria > Wenzhouxiangella)
Genes are placed on KEGG's reference pathway by orthology. The organism may not use every step.
Class: Pathway map

Histidine biosynthesis, PRPP => histidine (module M00026, complete in this genome)
Step 1: 5-Phospho-alpha-D-ribose 1-diphosphate <=> 1-(5-Phospho-D-ribosyl)-ATP. 1-(5-Phospho-D-ribosyl)-ATP + Diphosphate <=> ATP + 5-Phospho-alpha-D-ribose 1-diphosphate (R01071, EC 2.4.2.17). Catalysed by ATP phosphoribosyltransferase: IC757_16265.
Step 2: 1-(5-Phospho-D-ribosyl)-ATP <=> Phosphoribosyl-AMP. 1-(5-Phospho-D-ribosyl)-ATP + H2O <=> Phosphoribosyl-AMP + Diphosphate (R04035, EC 3.6.1.31). Catalysed by phosphoribosyl-AMP cyclohydrolase / phosphoribosyl-ATP pyrophosphohydrolase: IC757_16300.
Step 3: Phosphoribosyl-AMP <=> 5-(5-Phospho-D-ribosylaminoformimino)-1-(5-phosphoribosyl)-imidazole-4-carboxamide. Phosphoribosyl-AMP + H2O <=> 5-(5-Phospho-D-ribosylaminoformimino)-1-(5-phosphoribosyl)-imidazole-4-carboxamide (R04037, EC 3.5.4.19). Catalysed by phosphoribosyl-AMP cyclohydrolase / phosphoribosyl-ATP pyrophosphohydrolase: IC757_16300.
Step 4: 5-(5-Phospho-D-ribosylaminoformimino)-1-(5-phosphoribosyl)-imidazole-4-carboxamide <=> N-(5'-Phospho-D-1'-ribulosylformimino)-5-amino-1-(5''-phospho-D-ribosyl)-4-imidazolecarboxamide (R04640, EC 5.3.1.16). Catalysed by phosphoribosylformimino-5-aminoimidazole carboxamide ribotide isomerase: IC757_16290.
Step 5: N-(5'-Phospho-D-1'-ribulosylformimino)-5-amino-1-(5''-phospho-D-ribosyl)-4-imidazolecarboxamide <=> D-erythro-1-(Imidazol-4-yl)glycerol 3-phosphate. N-(5'-Phospho-D-1'-ribulosylformimino)-5-amino-1-(5''-phospho-D-ribosyl)-4-imidazolecarboxamide + L-Glutamine <=> D-erythro-1-(Imidazol-4-yl)glycerol 3-phosphate + 1-(5'-Phosphoribosyl)-5-amino-4-imidazolecarboxamide + L-Glutamate (R04558, EC 4.3.2.10). Catalysed by imidazole glycerol-phosphate synthase subunit HisF: hisF (IC757_16295); imidazole glycerol-phosphate synthase subunit HisH: hisH (IC757_16285).
Step 6: D-erythro-1-(Imidazol-4-yl)glycerol 3-phosphate <=> 3-(Imidazol-4-yl)-2-oxopropyl phosphate. D-erythro-1-(Imidazol-4-yl)glycerol 3-phosphate <=> 3-(Imidazol-4-yl)-2-oxopropyl phosphate + H2O (R03457, EC 4.2.1.19). Catalysed by imidazoleglycerol-phosphate dehydratase / histidinol-phosphatase: hisB (IC757_16280).
Step 7: 3-(Imidazol-4-yl)-2-oxopropyl phosphate <=> L-Histidinol phosphate. L-Histidinol phosphate + 2-Oxoglutarate <=> 3-(Imidazol-4-yl)-2-oxopropyl phosphate + L-Glutamate (R03243, EC 2.6.1.9). Catalysed by histidinol-phosphate aminotransferase: IC757_11455, hisC (IC757_16275).
Step 8: L-Histidinol phosphate <=> L-Histidinol. L-Histidinol phosphate + H2O <=> L-Histidinol + Orthophosphate (R03013, EC 3.1.3.15). Catalysed by imidazoleglycerol-phosphate dehydratase / histidinol-phosphatase: hisB; histidinol-phosphatase: IC757_02995.
Step 9: L-Histidinol <=> L-Histidinal. L-Histidinol + NAD+ <=> L-Histidinal + NADH + H+ (R03012, EC 1.1.1.23). Catalysed by histidinol dehydrogenase: hisD (IC757_16270).
Step 10: L-Histidinal <=> L-Histidine. L-Histidinal + H2O + NAD+ <=> L-Histidine + NADH + H+ (R01163, EC 1.1.1.23). Catalysed by histidinol dehydrogenase: hisD.

Shikimate pathway, phosphoenolpyruvate + erythrose-4P => chorismate (module M00022, complete in this genome)
Step 1: Phosphoenolpyruvate + D-Erythrose 4-phosphate <=> 2-Dehydro-3-deoxy-D-arabino-heptonate 7-phosphate. Phosphoenolpyruvate + D-Erythrose 4-phosphate + H2O <=> 2-Dehydro-3-deoxy-D-arabino-heptonate 7-phosphate + Orthophosphate (R01826, EC 2.5.1.54). Catalysed by 3-deoxy-7-phosphoheptulonate synthase: IC757_09750.
Step 2: 2-Dehydro-3-deoxy-D-arabino-heptonate 7-phosphate <=> 3-Dehydroquinate. 2-Dehydro-3-deoxy-D-arabino-heptonate 7-phosphate <=> 3-Dehydroquinate + Orthophosphate (R03083, EC 4.2.3.4). Catalysed by 3-dehydroquinate synthase: aroB (IC757_00690).
Step 3: 3-Dehydroquinate <=> 3-Dehydroshikimate. 3-Dehydroquinate <=> 3-Dehydroshikimate + H2O (R03084, EC 4.2.1.10). Catalysed by 3-dehydroquinate dehydratase II: aroQ (IC757_02000).
Step 4: 3-Dehydroshikimate <=> Shikimate. Shikimate + NADP+ <=> 3-Dehydroshikimate + NADPH + H+ (R02413, EC 1.1.1.25). Catalysed by shikimate dehydrogenase: aroE (IC757_15185).
Step 5: Shikimate <=> Shikimate 3-phosphate. ATP + Shikimate <=> ADP + Shikimate 3-phosphate (R02412, EC 2.7.1.71). Catalysed by shikimate kinase: aroK (IC757_00695).
Step 6: Shikimate 3-phosphate <=> 5-O-(1-Carboxyvinyl)-3-phosphoshikimate. Phosphoenolpyruvate + Shikimate 3-phosphate <=> Orthophosphate + 5-O-(1-Carboxyvinyl)-3-phosphoshikimate (R03460, EC 2.5.1.19). Catalysed by 3-phosphoshikimate 1-carboxyvinyltransferase: aroA (IC757_11450).
Step 7: 5-O-(1-Carboxyvinyl)-3-phosphoshikimate <=> Chorismate. 5-O-(1-Carboxyvinyl)-3-phosphoshikimate <=> Chorismate + Orthophosphate (R01714, EC 4.2.3.5). Catalysed by chorismate synthase: aroC (IC757_05370).

Tryptophan biosynthesis, chorismate => tryptophan (module M00023, complete in this genome)
Step 1: Chorismate <=> Anthranilate. Chorismate + Ammonia <=> Anthranilate + Pyruvate + H2O (R00985, EC 4.1.3.27). Catalysed by anthranilate synthase component I: IC757_12465; anthranilate synthase component II: IC757_12460. Alternatively: Chorismate + L-Glutamine <=> Anthranilate + Pyruvate + L-Glutamate (R00986, EC 4.1.3.27). Catalysed by anthranilate synthase component I: IC757_12465; anthranilate synthase component II: IC757_12460.
Step 2: Anthranilate <=> N-(5-Phospho-D-ribosyl)anthranilate. N-(5-Phospho-D-ribosyl)anthranilate + Diphosphate <=> Anthranilate + 5-Phospho-alpha-D-ribose 1-diphosphate (R01073, EC 2.4.2.18). Catalysed by anthranilate phosphoribosyltransferase: IC757_12410, trpD (IC757_12455).
Step 3: N-(5-Phospho-D-ribosyl)anthranilate <=> 1-(2-Carboxyphenylamino)-1-deoxy-D-ribulose 5-phosphate (R03509, EC 5.3.1.24). Catalysed by phosphoribosylanthranilate isomerase: IC757_05390.
Step 4: 1-(2-Carboxyphenylamino)-1-deoxy-D-ribulose 5-phosphate <=> Indoleglycerol phosphate. 1-(2-Carboxyphenylamino)-1-deoxy-D-ribulose 5-phosphate <=> Indoleglycerol phosphate + CO2 + H2O (R03508, EC 4.1.1.48). Catalysed by indole-3-glycerol phosphate synthase: trpC (IC757_12405), trpC (IC757_12450).
Step 5: Indoleglycerol phosphate <=> L-Tryptophan. L-Serine + Indoleglycerol phosphate <=> L-Tryptophan + D-Glyceraldehyde 3-phosphate + H2O (R02722, EC 4.2.1.20). Catalysed by tryptophan synthase alpha chain: IC757_05400; tryptophan synthase beta chain: trpB (IC757_05395).

Glyoxylate cycle (module M00012, complete in this genome)
Step 1: Acetyl-CoA + Oxaloacetate <=> Citrate. Citrate + CoA <=> Acetyl-CoA + H2O + Oxaloacetate (R00351, EC 2.3.3.1, 2.3.3.5). Catalysed by citrate synthase: IC757_01240; 2-methylcitrate synthase: prpC (IC757_09670).
Step 2: Citrate <=> cis-Aconitate. Citrate <=> cis-Aconitate + H2O (R01325, EC 4.2.1.3). Catalysed by aconitate hydratase: acnA (IC757_07195).
Step 3: cis-Aconitate <=> Isocitrate. Isocitrate <=> cis-Aconitate + H2O (R01900, EC 4.2.1.3). Catalysed by aconitate hydratase: acnA.
Step 4: Isocitrate <=> Glyoxylate. Isocitrate <=> Succinate + Glyoxylate (R00479, EC 4.1.3.1). Catalysed by isocitrate/methylisocitrate lyase: aceA (IC757_07220).
Step 5: Acetyl-CoA + Glyoxylate <=> (S)-Malate. (S)-Malate + CoA <=> Acetyl-CoA + H2O + Glyoxylate (R00472, EC 2.3.3.9). Catalysed by malate synthase: aceB (IC757_07215).
Step 6: (S)-Malate <=> Oxaloacetate. (S)-Malate + NAD+ <=> Oxaloacetate + NADH + H+ (R00342, EC 1.1.1.37). Catalysed by malate dehydrogenase: IC757_09745.

Threonine biosynthesis, aspartate => homoserine => threonine (module M00018, complete in this genome)
Step 1: L-Aspartate <=> 4-Phospho-L-aspartate. ATP + L-Aspartate <=> ADP + 4-Phospho-L-aspartate (R00480, EC 2.7.2.4). Catalysed by bifunctional aspartokinase / homoserine dehydrogenase 1: thrA (IC757_04750); bifunctional diaminopimelate decarboxylase / aspartate kinase: IC757_02855.
Step 2: 4-Phospho-L-aspartate <=> L-Aspartate 4-semialdehyde. L-Aspartate 4-semialdehyde + Orthophosphate + NADP+ <=> 4-Phospho-L-aspartate + NADPH + H+ (R02291, EC 1.2.1.11). Catalysed by aspartate-semialdehyde dehydrogenase: IC757_05375.
Step 3: L-Aspartate 4-semialdehyde <=> L-Homoserine. L-Homoserine + NAD+ <=> L-Aspartate 4-semialdehyde + NADH + H+ (R01773, EC 1.1.1.3). Catalysed by bifunctional aspartokinase / homoserine dehydrogenase 1: thrA. Alternatively: L-Homoserine + NADP+ <=> L-Aspartate 4-semialdehyde + NADPH + H+ (R01775, EC 1.1.1.3). Catalysed by bifunctional aspartokinase / homoserine dehydrogenase 1: thrA.
Step 4: L-Homoserine <=> O-Phospho-L-homoserine. ATP + L-Homoserine <=> ADP + O-Phospho-L-homoserine (R01771, EC 2.7.1.39). Catalysed by homoserine kinase: IC757_04745.
Step 5: O-Phospho-L-homoserine <=> L-Threonine. O-Phospho-L-homoserine + H2O <=> L-Threonine + Orthophosphate (R01466, EC 4.2.3.1). Catalysed by threonine synthase: IC757_03880, thrC (IC757_04740).

Leucine biosynthesis, 2-oxoisovalerate => 2-oxoisocaproate (module M00432, complete in this genome)
Step 1: 3-Methyl-2-oxobutanoic acid + Acetyl-CoA <=> alpha-Isopropylmalate. alpha-Isopropylmalate + CoA <=> Acetyl-CoA + 3-Methyl-2-oxobutanoic acid + H2O (R01213, EC 2.3.3.13). Catalysed by 2-isopropylmalate synthase: IC757_13720.
Step 2: alpha-Isopropylmalate <=> (2R,3S)-3-Isopropylmalate. alpha-Isopropylmalate <=> 2-Isopropylmaleate + H2O (R03968, EC 4.2.1.33). Catalysed by 3-isopropylmalate/(R)-2-methylmalate dehydratase large subunit: leuC (IC757_13710); 3-isopropylmalate/(R)-2-methylmalate dehydratase small subunit: leuD (IC757_13705). Then: (2R,3S)-3-Isopropylmalate <=> 2-Isopropylmaleate + H2O (R04001, EC 4.2.1.33). Catalysed by 3-isopropylmalate/(R)-2-methylmalate dehydratase large subunit: leuC; 3-isopropylmalate/(R)-2-methylmalate dehydratase small subunit: leuD.
Step 3: (2R,3S)-3-Isopropylmalate => 4-Methyl-2-oxopentanoate. (2R,3S)-3-Isopropylmalate + NAD+ <=> (2S)-2-Isopropyl-3-oxosuccinate + NADH + H+ (R04426, EC 1.1.1.85). Catalysed by 3-isopropylmalate dehydrogenase: leuB (IC757_13700). Then: 4-Methyl-2-oxopentanoate + CO2 <=> (2S)-2-Isopropyl-3-oxosuccinate (R01652). Non-enzymatic.

dTDP-L-Rha biosynthesis, Glc-1P => dTDP-L-Rha (module M00793, complete in this genome)
Step 1: D-Glucose 1-phosphate <=> dTDP-glucose. dTTP + D-Glucose 1-phosphate <=> Diphosphate + dTDP-glucose (R02328, EC 2.7.7.24). Catalysed by glucose-1-phosphate thymidylyltransferase: rfbA (IC757_05520).
Step 2: dTDP-glucose <=> dTDP-4-oxo-6-deoxy-D-glucose. dTDP-glucose <=> dTDP-4-oxo-6-deoxy-D-glucose + H2O (R06513, EC 4.2.1.46). Catalysed by dTDP-glucose 4,6-dehydratase: rfbB (IC757_05515).
Step 3: dTDP-4-oxo-6-deoxy-D-glucose <=> dTDP-4-dehydro-beta-L-rhamnose (R06514, EC 5.1.3.13). Catalysed by dTDP-4-dehydrorhamnose 3,5-epimerase: rfbC (IC757_05525).
Step 4: dTDP-4-dehydro-beta-L-rhamnose <=> dTDP-L-rhamnose. dTDP-L-rhamnose + NADP+ <=> dTDP-4-dehydro-beta-L-rhamnose + NADPH + H+ (R02777, EC 1.1.1.133). Catalysed by dTDP-4-dehydrorhamnose reductase: rfbD (IC757_05530).

C10-C20 isoprenoid biosynthesis, bacteria (module M00364, complete in this genome)
Step 1: Dimethylallyl diphosphate + Isopentenyl diphosphate <=> Geranyl diphosphate. Dimethylallyl diphosphate + Isopentenyl diphosphate <=> Diphosphate + Geranyl diphosphate (R01658, EC 2.5.1.1). Catalysed by farnesyl diphosphate synthase: IC757_02080.
Step 2: Geranyl diphosphate + Isopentenyl diphosphate <=> trans,trans-Farnesyl diphosphate. Geranyl diphosphate + Isopentenyl diphosphate <=> Diphosphate + trans,trans-Farnesyl diphosphate (R02003, EC 2.5.1.10). Catalysed by farnesyl diphosphate synthase: IC757_02080.
Step 3: trans,trans-Farnesyl diphosphate + Isopentenyl diphosphate <=> Geranylgeranyl diphosphate. Reaction R02061. No gene is listed for this step.

Valine/isoleucine biosynthesis, pyruvate => valine / 2-oxobutanoate => isoleucine (module M00019, partly present)
Step 1: Pyruvate <=> (S)-2-Acetolactate. (S)-2-Acetolactate + CO2 <=> 2 Pyruvate (R00226, EC 2.2.1.6). Catalysed by acetolactate synthase I/II/III large subunit: IC757_13730, IC757_15760.
Step 2: (S)-2-Acetolactate <=> 3-Hydroxy-3-methyl-2-oxobutanoic acid (R05071, EC 1.1.1.86). Catalysed by ketol-acid reductoisomerase: ilvC (IC757_13735).
Step 3: 3-Hydroxy-3-methyl-2-oxobutanoic acid <=> (R)-2,3-Dihydroxy-3-methylbutanoate. (R)-2,3-Dihydroxy-3-methylbutanoate + NADP+ <=> 3-Hydroxy-3-methyl-2-oxobutanoic acid + NADPH + H+ (R04440, EC 1.1.1.86). Catalysed by ketol-acid reductoisomerase: ilvC.
* Alternative to steps 2-3: (S)-2-Acetolactate => (R)-2,3-Dihydroxy-3-methylbutanoate. (R)-2,3-Dihydroxy-3-methylbutanoate + NADP+ <=> (S)-2-Acetolactate + NADPH + H+ (R04439, EC 1.1.1.86). Catalysed by ketol-acid reductoisomerase: ilvC.
Step 4: (R)-2,3-Dihydroxy-3-methylbutanoate <=> 3-Methyl-2-oxobutanoic acid. (R)-2,3-Dihydroxy-3-methylbutanoate <=> 3-Methyl-2-oxobutanoic acid + H2O (R04441, EC 4.2.1.9). Catalysed by dihydroxy-acid dehydratase: ilvD (IC757_13740).
Step 5: 3-Methyl-2-oxobutanoic acid <=> L-Valine. L-Valine + 2-Oxoglutarate <=> 3-Methyl-2-oxobutanoic acid + L-Glutamate (R01214, EC 2.6.1.42). Catalysed by branched-chain amino acid aminotransferase: IC757_10460, IC757_13715.
Step 6: New starting compound: 2-Oxobutanoate <=> (S)-2-Aceto-2-hydroxybutanoate. Pyruvate + 2-Oxobutanoate <=> (S)-2-Aceto-2-hydroxybutanoate + CO2 (R08648, EC 2.2.1.6). Catalysed by acetolactate synthase I/II/III large subunit: IC757_13730, IC757_15760.
Step 7: (S)-2-Aceto-2-hydroxybutanoate <=> (R)-3-Hydroxy-3-methyl-2-oxopentanoate (R05069, EC 1.1.1.86). Catalysed by ketol-acid reductoisomerase: ilvC.
Step 8: (R)-3-Hydroxy-3-methyl-2-oxopentanoate <=> (R)-2,3-Dihydroxy-3-methylpentanoate. (R)-2,3-Dihydroxy-3-methylpentanoate + NADP+ <=> (R)-3-Hydroxy-3-methyl-2-oxopentanoate + NADPH + H+ (R05068, EC 1.1.1.86). Catalysed by ketol-acid reductoisomerase: ilvC.
Step 9: (R)-2,3-Dihydroxy-3-methylpentanoate <=> (S)-3-Methyl-2-oxopentanoic acid. (R)-2,3-Dihydroxy-3-methylpentanoate <=> (S)-3-Methyl-2-oxopentanoic acid + H2O (R05070, EC 4.2.1.9). Catalysed by dihydroxy-acid dehydratase: ilvD.
Step 10: (S)-3-Methyl-2-oxopentanoic acid <=> L-Isoleucine. L-Isoleucine + 2-Oxoglutarate <=> (S)-3-Methyl-2-oxopentanoic acid + L-Glutamate (R02199, EC 2.6.1.42). Catalysed by branched-chain amino acid aminotransferase: IC757_10460, IC757_13715.

Heme biosynthesis, plants and bacteria, glutamate => heme (module M00121, partly present)
Step 1: L-Glutamate <=> L-Glutamyl-tRNA(Glu). tRNA(Glu) + L-Glutamate + ATP <=> L-Glutamyl-tRNA(Glu) + Diphosphate + AMP (R05578, EC 6.1.1.17). Catalysed by glutamyl-tRNA synthetase: gltX (IC757_10935).
Step 2: L-Glutamyl-tRNA(Glu) <=> (S)-4-Amino-5-oxopentanoate. L-Glutamyl-tRNA(Glu) + NADPH + H+ <=> (S)-4-Amino-5-oxopentanoate + tRNA(Glu) + NADP+ (R04109, EC 1.2.1.70). Catalysed by glutamyl-tRNA reductase: IC757_07125.
Step 3: (S)-4-Amino-5-oxopentanoate <=> 5-Aminolevulinate. 5-Aminolevulinate <=> (S)-4-Amino-5-oxopentanoate (R02272, EC 5.4.3.8). Catalysed by glutamate-1-semialdehyde 2,1-aminomutase: hemL (IC757_16550).
Step 4: 5-Aminolevulinate <=> Porphobilinogen. 2 5-Aminolevulinate <=> Porphobilinogen + 2 H2O (R00036, EC 4.2.1.24). Catalysed by porphobilinogen synthase: hemB (IC757_15180).
Step 5: Porphobilinogen <=> Hydroxymethylbilane. 4 Porphobilinogen + H2O <=> Hydroxymethylbilane + 4 Ammonia (R00084, EC 2.5.1.61). Catalysed by hydroxymethylbilane synthase: hemC (IC757_05795).
Step 6: Hydroxymethylbilane <=> Uroporphyrinogen III. Reaction R03165. No gene is listed for this step.
Step 7: Uroporphyrinogen III <=> Coproporphyrinogen III. Uroporphyrinogen III <=> Coproporphyrinogen III + 4 CO2 (R03197, EC 4.1.1.37). Catalysed by uroporphyrinogen decarboxylase: IC757_00685.
Step 8: Coproporphyrinogen III <=> Protoporphyrinogen IX. Coproporphyrinogen III + Oxygen <=> Protoporphyrinogen IX + 2 CO2 + 2 H2O (R03220, EC 1.3.3.3). Catalysed by coproporphyrinogen III oxidase: hemF (IC757_14955). Alternatively: Coproporphyrinogen III + 2 S-Adenosyl-L-methionine <=> Protoporphyrinogen IX + 2 CO2 + 2 L-Methionine + 2 5'-Deoxyadenosine (R06895, EC 1.3.98.3). Catalysed by oxygen-independent coproporphyrinogen III oxidase: hemN (IC757_14810).
Step 9: Protoporphyrinogen IX => Protoporphyrin. Protoporphyrinogen IX + 3 Acceptor <=> Protoporphyrin + 3 Reduced acceptor (R12605, EC 1.3.99.-). Catalysed by protoporphyrinogen IX oxidase: IC757_03005.
Step 10: Protoporphyrin <=> Heme. Protoporphyrin + Fe2+ <=> Heme + 2 H+ (R00310, EC 4.98.1.1). Catalysed by protoporphyrin/coproporphyrin ferrochelatase: IC757_15070.

Riboflavin biosynthesis, plants and bacteria, GTP => riboflavin/FMN/FAD (module M00125, partly present)
Step 1: GTP <=> 2,5-Diamino-6-(5-phospho-D-ribosylamino)pyrimidin-4(3H)-one. GTP + 4 H2O <=> Formate + 2,5-Diamino-6-(5-phospho-D-ribosylamino)pyrimidin-4(3H)-one + 2 Orthophosphate (R00425, EC 3.5.4.25). Catalysed by 3,4-dihydroxy 2-butanone 4-phosphate synthase / GTP cyclohydrolase II: ribB (IC757_04520).
Step 2: 2,5-Diamino-6-(5-phospho-D-ribosylamino)pyrimidin-4(3H)-one <=> 5-Amino-6-(5'-phosphoribosylamino)uracil. 2,5-Diamino-6-(5-phospho-D-ribosylamino)pyrimidin-4(3H)-one + H2O <=> 5-Amino-6-(5'-phosphoribosylamino)uracil + Ammonia (R03459, EC 3.5.4.26). Catalysed by diaminohydroxyphosphoribosylaminopyrimidine deaminase / 5-amino-6-(5-phosphoribosylamino)uracil reductase: ribD (IC757_04510).
Step 3: 5-Amino-6-(5'-phosphoribosylamino)uracil <=> 5-Amino-6-(5'-phospho-D-ribitylamino)uracil. 5-Amino-6-(5'-phospho-D-ribitylamino)uracil + NADP+ <=> 5-Amino-6-(5'-phosphoribosylamino)uracil + NADPH + H+ (R03458, EC 1.1.1.193). Catalysed by diaminohydroxyphosphoribosylaminopyrimidine deaminase / 5-amino-6-(5-phosphoribosylamino)uracil reductase: ribD.
Step 4: 5-Amino-6-(5'-phospho-D-ribitylamino)uracil <=> 5-Amino-6-(1-D-ribitylamino)uracil. Reaction R07280. No gene is listed for this step.
Step 5: New starting compound: D-Ribulose 5-phosphate <=> L-3,4-Dihydroxybutan-2-one 4-phosphate. D-Ribulose 5-phosphate <=> L-3,4-Dihydroxybutan-2-one 4-phosphate + Formate (R07281, EC 4.1.99.12). Catalysed by 3,4-dihydroxy 2-butanone 4-phosphate synthase / GTP cyclohydrolase II: ribB.
Step 6: 5-Amino-6-(1-D-ribitylamino)uracil + L-3,4-Dihydroxybutan-2-one 4-phosphate <=> 6,7-Dimethyl-8-(D-ribityl)lumazine. 5-Amino-6-(1-D-ribitylamino)uracil + L-3,4-Dihydroxybutan-2-one 4-phosphate <=> 6,7-Dimethyl-8-(D-ribityl)lumazine + 2 H2O + Orthophosphate (R04457, EC 2.5.1.78). Catalysed by 6,7-dimethyl-8-ribityllumazine synthase: IC757_04525.
Step 7: 6,7-Dimethyl-8-(D-ribityl)lumazine <=> Riboflavin. 2 6,7-Dimethyl-8-(D-ribityl)lumazine <=> Riboflavin + 5-Amino-6-(1-D-ribitylamino)uracil (R00066, EC 2.5.1.9). Catalysed by riboflavin synthase: IC757_04515.
Step 8: Riboflavin <=> FMN. ATP + Riboflavin <=> ADP + FMN (R00549, EC 2.7.1.26). Catalysed by riboflavin kinase / FMN adenylyltransferase: IC757_05660.
Step 9: FMN <=> FAD. ATP + FMN <=> Diphosphate + FAD (R00161, EC 2.7.7.2). Catalysed by riboflavin kinase / FMN adenylyltransferase: IC757_05660.

Lysine biosynthesis, DAP aminotransferase pathway, aspartate => lysine (module M00527, partly present)
Step 1: L-Aspartate <=> 4-Phospho-L-aspartate. Reaction R00480 (thrA, IC757_02855), as in step 1 of module M00018.
Step 2: 4-Phospho-L-aspartate <=> L-Aspartate 4-semialdehyde. Reaction R02291 (IC757_05375), as in step 2 of module M00018.
Step 3: L-Aspartate 4-semialdehyde <=> (2S,4S)-4-Hydroxy-2,3,4,5-tetrahydrodipicolinate. L-Aspartate 4-semialdehyde + Pyruvate <=> (2S,4S)-4-Hydroxy-2,3,4,5-tetrahydrodipicolinate + H2O (R10147, EC 4.3.3.7). Catalysed by 4-hydroxy-tetrahydrodipicolinate synthase: IC757_03885.
Step 4: (2S,4S)-4-Hydroxy-2,3,4,5-tetrahydrodipicolinate <=> 2,3,4,5-Tetrahydrodipicolinate. 2,3,4,5-Tetrahydrodipicolinate + NAD+ + H2O <=> (2S,4S)-4-Hydroxy-2,3,4,5-tetrahydrodipicolinate + NADH + H+ (R04198, EC 1.17.1.8). Catalysed by 4-hydroxy-tetrahydrodipicolinate reductase: IC757_06185. Alternatively: 2,3,4,5-Tetrahydrodipicolinate + NADP+ + H2O <=> (2S,4S)-4-Hydroxy-2,3,4,5-tetrahydrodipicolinate + NADPH + H+ (R04199, EC 1.17.1.8). Catalysed by 4-hydroxy-tetrahydrodipicolinate reductase: IC757_06185.
Step 5: 2,3,4,5-Tetrahydrodipicolinate <=> LL-2,6-Diaminoheptanedioate. Reaction R07613. No gene is listed for this step.
Step 6: LL-2,6-Diaminoheptanedioate <=> meso-2,6-Diaminoheptanedioate (R02735, EC 5.1.1.7). Catalysed by diaminopimelate epimerase: dapF (IC757_05775).
Step 7: meso-2,6-Diaminoheptanedioate <=> L-Lysine. meso-2,6-Diaminoheptanedioate <=> L-Lysine + CO2 (R00451, EC 4.1.1.20). Catalysed by bifunctional diaminopimelate decarboxylase / aspartate kinase: IC757_02855.

Siroheme biosynthesis, glutamyl-tRNA => siroheme (module M00846, partly present)
Step 1: L-Glutamyl-tRNA(Glu) <=> (S)-4-Amino-5-oxopentanoate. Reaction R04109 (IC757_07125), as in step 2 of module M00121.
Step 2: (S)-4-Amino-5-oxopentanoate <=> 5-Aminolevulinate. Reaction R02272 (hemL), as in step 3 of module M00121.
Step 3: 5-Aminolevulinate <=> Porphobilinogen. Reaction R00036 (hemB), as in step 4 of module M00121.
Step 4: Porphobilinogen <=> Hydroxymethylbilane. Reaction R00084 (hemC), as in step 5 of module M00121.
Step 5: Hydroxymethylbilane <=> Uroporphyrinogen III. Reaction R03165. No gene is listed for this step.
Step 6: Uroporphyrinogen III <=> Precorrin 2. 2 S-Adenosyl-L-methionine + Uroporphyrinogen III <=> 2 S-Adenosyl-L-homocysteine + Precorrin 2 (R03194, EC 2.1.1.107). Catalysed by uroporphyrin-III C-methyltransferase / precorrin-2 dehydrogenase / sirohydrochlorin ferrochelatase: cobA (IC757_00280).
Step 7: Precorrin 2 <=> Sirohydrochlorin. Precorrin 2 + NAD+ <=> Sirohydrochlorin + NADH + H+ (R03947, EC 1.3.1.76). Catalysed by uroporphyrin-III C-methyltransferase / precorrin-2 dehydrogenase / sirohydrochlorin ferrochelatase: cobA.
Step 8: Sirohydrochlorin <=> Siroheme. Siroheme + 2 H+ <=> Fe2+ + Sirohydrochlorin (R02864, EC 4.99.1.4). Catalysed by uroporphyrin-III C-methyltransferase / precorrin-2 dehydrogenase / sirohydrochlorin ferrochelatase: cobA.

Ubiquinone biosynthesis, O2-independent, prokaryotes, chorismate (+ polyprenyl-PP) => ubiquinol (module M00989, partly present)
Step 1: Chorismate <=> 4-Hydroxybenzoate. Reaction R01302. No gene is listed for this step.
Step 2: 4-Hydroxybenzoate + all-trans-Polyprenyl diphosphate <=> 4-Hydroxy-3-polyprenylbenzoate. all-trans-Polyprenyl diphosphate + 4-Hydroxybenzoate <=> 4-Hydroxy-3-polyprenylbenzoate + Diphosphate (R05000, EC 2.5.1.39). Catalysed by 4-hydroxybenzoate polyprenyltransferase: ubiA (IC757_01705).
Step 3: 4-Hydroxy-3-polyprenylbenzoate <=> 2-Polyprenylphenol. 2-Polyprenylphenol + CO2 <=> 4-Hydroxy-3-polyprenylbenzoate (R04985, EC 4.1.1.98). Catalysed by 4-hydroxy-3-polyprenylbenzoate decarboxylase: IC757_15960.
Step 4: 2-Polyprenylphenol <=> 2-Polyprenyl-6-hydroxyphenol. 2-Polyprenylphenol + Prephenate + Acceptor <=> 2-Polyprenyl-6-hydroxyphenol + Phenylpyruvate + CO2 + Reduced acceptor (R13439, EC 1.97.1.15). Catalysed by 2-(all-trans-polyprenyl)phenol 6-hydroxylase (prephenate) UbiU: IC757_15950; 2-(all-trans-polyprenyl)phenol 6-hydroxylase (prephenate) UbiV: IC757_15945.
Step 5: 2-Polyprenyl-6-hydroxyphenol <=> 2-Polyprenyl-6-methoxyphenol. 2-Polyprenyl-6-hydroxyphenol + S-Adenosyl-L-methionine <=> 2-Polyprenyl-6-methoxyphenol + S-Adenosyl-L-homocysteine (R08769, EC 2.1.1.222). Catalysed by 2-polyprenyl-6-hydroxyphenyl methylase / 3-demethylubiquinone-9 3-methyltransferase: ubiG (IC757_08655).
Step 6: 2-Polyprenyl-6-methoxyphenol <=> 2-Methoxy-6-all-trans-polyprenyl-1,4-benzoquinol. 2-Polyprenyl-6-methoxyphenol + Prephenate + Acceptor <=> 2-Methoxy-6-all-trans-polyprenyl-1,4-benzoquinol + Phenylpyruvate + CO2 + Reduced acceptor (R13440, EC 1.97.1.15). Catalysed by 2-(all-trans-polyprenyl)phenol 6-hydroxylase (prephenate) UbiU: IC757_15950; 2-(all-trans-polyprenyl)phenol 6-hydroxylase (prephenate) UbiV: IC757_15945.
Step 7: 2-Methoxy-6-all-trans-polyprenyl-1,4-benzoquinol <=> 5-Methoxy-2-methyl-3-(all-trans-polyprenyl)benzene-1,4-diol. S-Adenosyl-L-methionine + 2-Methoxy-6-all-trans-polyprenyl-1,4-benzoquinol <=> S-Adenosyl-L-homocysteine + 5-Methoxy-2-methyl-3-(all-trans-polyprenyl)benzene-1,4-diol (R09737, EC 2.1.1.201). Catalysed by demethylmenaquinone methyltransferase / 2-methoxy-6-polyprenyl-1,4-benzoquinol methylase: ubiE (IC757_03395).
Step 8: 5-Methoxy-2-methyl-3-(all-trans-polyprenyl)benzene-1,4-diol <=> 3-Demethylubiquinol. 5-Methoxy-2-methyl-3-(all-trans-polyprenyl)benzene-1,4-diol + Prephenate + Acceptor <=> 3-Demethylubiquinol + Phenylpyruvate + CO2 + Reduced acceptor (R13441, EC 1.97.1.15). Catalysed by 2-(all-trans-polyprenyl)phenol 6-hydroxylase (prephenate) UbiU: IC757_15950; 2-(all-trans-polyprenyl)phenol 6-hydroxylase (prephenate) UbiV: IC757_15945.
Step 9: 3-Demethylubiquinol <=> Ubiquinol. S-Adenosyl-L-methionine + 3-Demethylubiquinol <=> S-Adenosyl-L-homocysteine + Ubiquinol (R12657, EC 2.1.1.64). Catalysed by 2-polyprenyl-6-hydroxyphenyl methylase / 3-demethylubiquinone-9 3-methyltransferase: ubiG.

Pantothenate biosynthesis, valine/L-aspartate => pantothenate (module M00119, partly present)
Step 1: L-Valine <=> 3-Methyl-2-oxobutanoic acid. Reaction R01214 (IC757_10460, IC757_13715), as in step 5 of module M00019.
Step 2: 3-Methyl-2-oxobutanoic acid <=> 2-Dehydropantoate. 5,10-Methylenetetrahydrofolate + 3-Methyl-2-oxobutanoic acid + H2O <=> Tetrahydrofolate + 2-Dehydropantoate (R01226, EC 2.1.2.11). Catalysed by 3-methyl-2-oxobutanoate hydroxymethyltransferase: panB (IC757_03770).
Step 3: 2-Dehydropantoate <=> (R)-Pantoate. Reaction R02472. No gene is listed for this step.
Step 4: New starting compound: L-Aspartate <=> beta-Alanine. L-Aspartate <=> beta-Alanine + CO2 (R00489, EC 4.1.1.11). Catalysed by aspartate 1-decarboxylase: IC757_03045.
Step 5: (R)-Pantoate + beta-Alanine <=> Pantothenate. ATP + (R)-Pantoate + beta-Alanine <=> AMP + Diphosphate + Pantothenate (R02473, EC 6.3.2.1). Catalysed by pantoate--beta-alanine ligase: IC757_03775.

Ornithine-ammonia cycle (module M00978, partly present)
Step 1: Ammonia <=> L-Glutamine. ATP + L-Glutamate + Ammonia <=> ADP + Orthophosphate + L-Glutamine (R00253, EC 6.3.1.2). Catalysed by glutamine synthetase: glnA (IC757_14830).
Step 2: L-Glutamine <=> Carbamoyl phosphate. 2 ATP + L-Glutamine + HCO3- + H2O <=> 2 ADP + Orthophosphate + L-Glutamate + Carbamoyl phosphate (R00575, EC 6.3.5.5). Catalysed by carbamoyl-phosphate synthase large subunit: carB (IC757_09245); carbamoyl-phosphate synthase small subunit: carA (IC757_09255).
Step 3: Carbamoyl phosphate <=> L-Citrulline. Reaction R01398. No gene is listed for this step.
Step 4: L-Citrulline <=> N-(L-Arginino)succinate. ATP + L-Citrulline + L-Aspartate <=> AMP + Diphosphate + N-(L-Arginino)succinate (R01954, EC 6.3.4.5). Catalysed by argininosuccinate synthase: IC757_00600.
Step 5: N-(L-Arginino)succinate <=> L-Arginine. N-(L-Arginino)succinate <=> Fumarate + L-Arginine (R01086, EC 4.3.2.1). Catalysed by argininosuccinate lyase: argH (IC757_00620).
Step 6: L-Arginine <=> CO2 + Ammonia. Reaction R13308. No gene is listed for this step.

Further reactions
* 3-Oxo-OPC8-CoA <=> OPC6-CoA. OPC6-CoA + Acetyl-CoA <=> CoA + 3-Oxo-OPC8-CoA (R07891, EC 2.3.1.16). Catalysed by acetyl-CoA acyltransferase: IC757_11320.
* 3-Oxo-OPC6-CoA <=> OPC4-CoA. OPC4-CoA + Acetyl-CoA <=> CoA + 3-Oxo-OPC6-CoA (R07895, EC 2.3.1.16). Catalysed by acetyl-CoA acyltransferase: IC757_11320.
* 3-Oxo-OPC4-CoA <=> (+)-7-Isojasmonic acid CoA. (+)-7-Isojasmonic acid CoA + Acetyl-CoA <=> CoA + 3-Oxo-OPC4-CoA (R07899, EC 2.3.1.16). Catalysed by acetyl-CoA acyltransferase: IC757_11320.
* Acetyl-CoA <=> Acetoacetyl-CoA. 2 Acetyl-CoA <=> CoA + Acetoacetyl-CoA (R00238, EC 2.3.1.16, 2.3.1.9). Catalysed by acetyl-CoA C-acetyltransferase: IC757_05245, IC757_05250, IC757_07800, IC757_10200; acetyl-CoA acyltransferase: IC757_11320.
* (S)-3-Hydroxy-3-methylglutaryl-CoA <=> (R)-Mevalonate. (R)-Mevalonate + CoA + 2 NAD+ <=> (S)-3-Hydroxy-3-methylglutaryl-CoA + 2 NADH + 2 H+ (R02081, EC 1.1.1.88). Catalysed by hydroxymethylglutaryl-CoA reductase: IC757_04170.
* Isopentenyl diphosphate <=> Dimethylallyl diphosphate (R01123, EC 5.3.3.2). Catalysed by isopentenyl-diphosphate Delta-isomerase: idi (IC757_04175).
* Glycine <=> L-Serine. 5,10-Methylenetetrahydrofolate + Glycine + H2O <=> Tetrahydrofolate + L-Serine (R00945, EC 2.1.2.1). Catalysed by glycine hydroxymethyltransferase: IC757_04495.
* Glycine <=> Ammonia. Glycine + Tetrahydrofolate + NAD+ <=> 5,10-Methylenetetrahydrofolate + Ammonia + CO2 + NADH + H+ (R01221, EC 1.4.1.27). Catalysed by glycine cleavage system P protein (glycine dehydrogenase): gcvP (IC757_08850); dihydrolipoyl dehydrogenase: lpdA (IC757_08810), lpdA (IC757_15340); glycine cleavage system T protein (aminomethyltransferase): gcvT (IC757_02140); glycine cleavage system H protein: gcvH (IC757_01945).
* Demethylmenaquinol <=> Menaquinol. Demethylmenaquinol + S-Adenosyl-L-methionine <=> Menaquinol + S-Adenosyl-L-homocysteine (R09736, EC 2.1.1.163). Catalysed by demethylmenaquinone methyltransferase / 2-methoxy-6-polyprenyl-1,4-benzoquinol methylase: ubiE.
* 2-Polyprenyl-6-methoxyphenol <=> 2-Methoxy-6-all-trans-polyprenyl-1,4-benzoquinol. 2-Polyprenyl-6-methoxyphenol + Oxygen <=> 2-Methoxy-6-all-trans-polyprenyl-1,4-benzoquinol + H2O (R12658, EC 1.14.13.-). Catalysed by 2-octaprenyl-6-methoxyphenol hydroxylase: ubiH (IC757_03940).
* D-Fructose 6-phosphate <=> D-Mannose 6-phosphate. D-Mannose 6-phosphate <=> D-Fructose 6-phosphate (R00772, EC 5.3.1.8). Catalysed by mannose-1-phosphate guanylyltransferase / mannose-6-phosphate isomerase: IC757_05535.
* D-Mannose 6-phosphate <=> D-Mannose 1-phosphate (R01818, EC 5.4.2.8). Catalysed by phosphomannomutase / phosphoglucomutase: IC757_04480.
* D-Mannose 1-phosphate <=> GDP-mannose. GTP + D-Mannose 1-phosphate <=> Diphosphate + GDP-mannose (R00885, EC 2.7.7.13). Catalysed by mannose-1-phosphate guanylyltransferase / mannose-6-phosphate isomerase: IC757_05535.
* Anthraniloyl-CoA <=> 2-Methylquinolin-4-ol. Anthraniloyl-CoA + 2 Malonyl-CoA <=> 2-Methylquinolin-4-ol + 3 CO2 + 3 CoA (R12049, EC 2.3.1.-). Catalysed by acyl carrier protein: acpP (IC757_07845).
* Indoleglycerol phosphate <=> Indole. Indoleglycerol phosphate <=> Indole + D-Glyceraldehyde 3-phosphate (R02340, EC 4.2.1.20). Catalysed by tryptophan synthase alpha chain: IC757_05400; tryptophan synthase beta chain: trpB.
* L-Methionine <=> S-Adenosyl-L-methionine. Orthophosphate + Diphosphate + S-Adenosyl-L-methionine <=> ATP + L-Methionine + H2O (R00177, EC 2.5.1.6). Catalysed by S-adenosylmethionine synthetase: IC757_14160.
* (R)-5-Diphosphomevalonate <=> Isopentenyl diphosphate. ATP + (R)-5-Diphosphomevalonate <=> ADP + Orthophosphate + Isopentenyl diphosphate + CO2 (R01121, EC 4.1.1.33). Catalysed by diphosphomevalonate decarboxylase: mvaD (IC757_04160).
* L-Tryptophan <=> 7-Chloro-L-tryptophan. L-Tryptophan + FADH2 + Cl- + Oxygen + H+ <=> 7-Chloro-L-tryptophan + FAD + 2 H2O (R09570, EC 1.14.19.9). Catalysed by tryptophan 7-halogenase: IC757_02330.
* Chorismate <=> Prephenate (R01715, EC 5.4.99.5). Catalysed by chorismate mutase / prephenate dehydratase: pheA (IC757_11460).
* Prephenate <=> Phenylpyruvate. Prephenate <=> Phenylpyruvate + H2O + CO2 (R01373, EC 4.2.1.51). Catalysed by chorismate mutase / prephenate dehydratase: pheA.
* Phenylpyruvate <=> L-Phenylalanine. L-Phenylalanine + 2-Oxoglutarate <=> Phenylpyruvate + L-Glutamate (R00694, EC 2.6.1.1, 2.6.1.9). Catalysed by aspartate aminotransferase: IC757_11245; histidinol-phosphate aminotransferase: IC757_11455, hisC.
* L-Ornithine <=> D-Ornithine (R00672, EC 5.1.1.12). Catalysed by ornithine racemase: IC757_00915.
* L-Arogenate <=> L-Phenylalanine. L-Arogenate <=> L-Phenylalanine + H2O + CO2 (R00691, EC 4.2.1.51). Catalysed by chorismate mutase / prephenate dehydratase: pheA.
* O-Acetyl-L-serine + Hydrogen sulfide <=> L-Cysteine. O-Acetyl-L-serine + Hydrogen sulfide <=> L-Cysteine + Acetate (R00897, EC 2.5.1.47). Catalysed by cysteine synthase: cysK (IC757_00275), IC757_05680, IC757_11170.
* L-Glutamate + L-Cysteine => gamma-L-Glutamyl-L-cysteine. ATP + L-Glutamate + L-Cysteine <=> ADP + Orthophosphate + gamma-L-Glutamyl-L-cysteine (R00894, EC 6.3.2.2). Catalysed by glutamate---cysteine ligase: IC757_00380.
* trans,trans-Farnesyl diphosphate <=> di-trans,poly-cis-Undecaprenyl diphosphate. trans,trans-Farnesyl diphosphate + 8 Isopentenyl diphosphate <=> di-trans,poly-cis-Undecaprenyl diphosphate + 8 Diphosphate (R06447, EC 2.5.1.31). Catalysed by undecaprenyl diphosphate synthase: uppS (IC757_02230).
* trans,trans-Farnesyl diphosphate <=> all-trans-Octaprenyl diphosphate. trans,trans-Farnesyl diphosphate + 5 Isopentenyl diphosphate <=> all-trans-Octaprenyl diphosphate + 5 Diphosphate (R09248, EC 2.5.1.90). Catalysed by octaprenyl-diphosphate synthase: IC757_05505.
* Acyl-carrier protein + Malonyl-CoA <=> Malonyl-[acyl-carrier protein]. Malonyl-CoA + Acyl-carrier protein <=> CoA + Malonyl-[acyl-carrier protein] (R01626, EC 2.3.1.39). Catalysed by [acyl-carrier-protein] S-malonyltransferase: fabD (IC757_07835).
